One subsystem of AGORA2 Streptococcus mitis SK1080, a genome-scale metabolic model of Streptococcus mitis SK1080, version 2.01: 3 reactions and 4 genes.

1. 3-Ethylmalate glyoxylate-lyase (CoA-butanoylating)
   3-Ethylmalate + CoA + H+ <-> Butanoyl-CoA + glyoxylate + H2O  (cytosol)
   Genes: WP_000614980.1

2. lacaldehyde reductase (S-propane-1,2-diol forming), EC 1.1.1.77
   H+ + (S)-lactaldehyde + NADH <-> (S)-propane-1,2-diol + NAD+  (cytosol)
   Genes: WP_000190396.1 or WP_000190396.1

3. Phosphoglycolate Phosphatase, EC 3.1.3.18
   2-phosphonatoglycolate(3-) + H2O -> glycolate + phosphate  (cytosol)
   Genes: HMPREF9957_RS03775 or WP_000200875.1

Subsystem: Glyoxylate and dicarboxylate metabolism